One subsystem of AGORA2 Cutibacterium acnes HL072PA2, a genome-scale metabolic model of Cutibacterium acnes HL072PA2, version 2.01: 160 reactions and 67 genes (part 1 of 2).

1. 2-Acyl-1-(1-alkenyl)-sn-glycero-3-phosphate hydrolase
   2-Acyl-1-(1-Alkenyl)-Sn-Glycero-3-Phosphate + H2O <-> 1-Alkenyl-2-acylglycerol + 2 H+ + phosphate  (cytosol)
   Genes: WP_032497236.1

2. CDPcholine:1-alkenyl-2-acylglycerol cholinephosphotransferase
   1-Alkenyl-2-acylglycerol + CDPcholine <-> Choline plasmalogen + CMP + H+  (cytosol)
   Genes: WP_002525202.1

3. 1-tetradecanoyl-sn-glycerol 3-phosphate O-acyltransferase (n-C12:0), EC 2.3.1.51
   1-acyl-sn-glycerol 3-phosphate(2-) + Dodecanoyl-ACP (n-C12:0ACP) -> acyl carrier protein + 1,2-didodecanoyl-sn-glycerol 3-phosphate  (cytosol)
   Genes: HMPREF9573_RS00215 or HMPREF9573_RS00510 or WP_002515343.1 or WP_002516511.1 or WP_002515236.1 or WP_002516470.1 or HMPREF9573_RS04395

4. 2-methylbutanoyl-CoA[acyl-carrier-protein] transferase, EC 2.3.1.180
   2-methylbutanoyl-CoA(4-) + acyl carrier protein <-> 2-methylbutanoyl-ACP,2-methylbutyryl-ACP + CoA  (cytosol)
   Genes: HMPREF9573_RS01665

5. 14-methyl-hexa-decanoyl-ACP[acyl-carrier-protein] transferase, EC 2.3.1.180
   14-methyl-hexa-decanoyl-ACP + CoA <-> acyl carrier protein + fa12coa,Anteiso-C17:0 CoA Anteisoheptadecanoyl-CoA  (cytosol)
   Genes: HMPREF9573_RS01665

6. 12-methyl-tetra-decanoyl-ACP[acyl-carrier-protein] transferase, EC 2.3.1.180
   12-methyl-tetra-decanoyl-ACP + CoA <-> acyl carrier protein + fa4coa,Anteiso-C15:0 CoA Anteisopentadecanoyl-CoA  (cytosol)
   Genes: HMPREF9573_RS01665

7. 2-methylpropionyl-CoA[acyl-carrier-protein] transferase, EC 2.3.1.180
   acyl carrier protein + isobutyryl-CoA(4-) <-> 2-methylpropionyl-ACP,isobutyryl-ACP + CoA  (cytosol)
   Genes: HMPREF9573_RS01665

8. 14-methyl-pentadecanoyl-ACP[acyl-carrier-protein] transferase, EC 2.3.1.180
   14-methyl-pentadecanoyl-ACP + CoA <-> acyl carrier protein + fa6coa,Iso-C16:0 CoA Isohexadecanoyl-CoA  (cytosol)
   Genes: HMPREF9573_RS01665

9. 15-methyl-hexa-decanoyl-ACP[acyl-carrier-protein] transferase, EC 2.3.1.180
   15-methyl-hexa-decanoyl-ACP + CoA <-> acyl carrier protein + fa11coa, Iso-C17:0 CoA Isoheptadecanoyl-CoA  (cytosol)
   Genes: HMPREF9573_RS01665

10. 13-methyl-tetra-decanoyl-ACP[acyl-carrier-protein] transferase, EC 2.3.1.180
   13-methyl-tetra-decanoyl-ACP + CoA <-> acyl carrier protein + fa3coa,Iso-C15:0 CoA Isopentadecanoyl-CoA  (cytosol)
   Genes: HMPREF9573_RS01665

11. 12-methyl-tridecanoyl-ACP[acyl-carrier-protein] transferase, EC 2.3.1.180
   12-methyl-tridecanoyl-ACP + CoA <-> acyl carrier protein + fa1coa,Iso-C14:0 CoA Isotetradecanoyl-CoA  (cytosol)
   Genes: HMPREF9573_RS01665

12. 3-methylbutanoyl-CoA[acyl-carrier-protein] transferase, EC 2.3.1.180
   acyl carrier protein + Isovaleryl-CoA <-> 3-methylbutanoyl-ACP,isovaleryl-ACP + CoA  (cytosol)
   Genes: HMPREF9573_RS01665

13. hexadecanoyl-ACP[acyl-carrier-protein] transferase, EC 2.3.1.180
   CoA + Palmitoyl-ACP (n-C16:0ACP) <-> acyl carrier protein + Palmitoyl-CoA (n-C16:0CoA)  (cytosol)
   Genes: HMPREF9573_RS01665

14. stearyl-ACP[acyl-carrier-protein] transferase, EC 2.3.1.180
   CoA + Octadecanoyl-ACP (n-C18:0ACP) <-> acyl carrier protein + Stearoyl-CoA (n-C18:0CoA)  (cytosol)
   Genes: HMPREF9573_RS01665

15. tetradecanoyl-ACP[acyl-carrier-protein] transferase, EC 2.3.1.180
   CoA + Myristoyl-ACP (n-C14:0ACP) <-> acyl carrier protein + Tetradecanoyl-CoA (n-C14:0CoA)  (cytosol)
   Genes: HMPREF9573_RS01665

16. myristoyl-1-acylglycerol-3-phosphate O-acyltransferase, EC 2.3.1.51
   1-tetradecanoyl-sn-glycerol 3-phosphate + Tetradecanoyl-CoA (n-C14:0CoA) -> CoA + 1,2-ditetradecanoyl-sn-glycerol 3-phosphate  (cytosol)
   Genes: HMPREF9573_RS00510 or HMPREF9573_RS00215 or WP_002515343.1 or HMPREF9573_RS04395 or WP_002515236.1 or WP_002516511.1 or WP_002516470.1

17. CDP-diacylglycerol synthetase (n-C14:0), EC 2.7.7.41
   CTP + H+ + 1,2-ditetradecanoyl-sn-glycerol 3-phosphate -> CDP-1,2-ditetradecanoylglycerol + Diphosphate  (cytosol)
   Genes: HMPREF9573_RS03760 or WP_002516978.1

18. Phosphatidylglycerol synthase (n-C14:0), EC 2.7.8.5
   CDP-1,2-ditetradecanoylglycerol + Glycerol 3-phosphate -> CMP + H+ + Phosphatidylglycerophosphate (ditetradecanoyl, n-C14:0)  (cytosol)
   Genes: WP_002518986.1 or WP_002515483.1 or WP_002513638.1 or HMPREF9573_RS01775 or HMPREF9573_RS02145 or HMPREF9573_RS02140

19. stearoyl-1-acylglycerol-3-phosphate O-acyltransferase, EC 2.3.1.51
   1-octadecanoyl-sn-glycerol 3-phosphate + Stearoyl-CoA (n-C18:0CoA) -> CoA + 1,2-dioctadecanoyl-sn-glycerol 3-phosphate  (cytosol)
   Genes: WP_002515343.1 or HMPREF9573_RS00215 or HMPREF9573_RS00510 or WP_002516470.1 or WP_002516511.1 or WP_002515236.1 or HMPREF9573_RS04395

20. CDP-diacylglycerol synthetase (n-C18:0), EC 2.7.7.41
   CTP + H+ + 1,2-dioctadecanoyl-sn-glycerol 3-phosphate -> CDP-1,2-dioctadecanoylglycerol + Diphosphate  (cytosol)
   Genes: WP_002516978.1 or HMPREF9573_RS03760

21. Phosphatidylglycerol synthase (n-C18:0), EC 2.7.8.5
   CDP-1,2-dioctadecanoylglycerol + Glycerol 3-phosphate -> CMP + H+ + Phosphatidylglycerophosphate (dioctadecanoyl, n-C18:0)  (cytosol)
   Genes: HMPREF9573_RS02140 or HMPREF9573_RS02145 or HMPREF9573_RS01775 or WP_002513638.1 or WP_002515483.1 or WP_002518986.1

22. phosphatidylglycerol phosphate phosphatase (n-C18:0), EC 3.1.3.27
   H2O + Phosphatidylglycerophosphate (dioctadecanoyl, n-C18:0) -> Phosphatidylglycerol (dioctadecanoyl, n-C18:0) + phosphate  (cytosol)

23. stearoyl-cardiolipin synthase, EC 2.7.8.-
   2 Phosphatidylglycerol (dioctadecanoyl, n-C18:0) <-> cardiolipin (tetraoctadecanoyl, n-C18:0) + Glycerol  (cytosol)
   Genes: HMPREF9573_RS07885 or HMPREF9573_RS07880 or WP_002516052.1

24. myristoyl-cardiolipin synthase, EC 2.7.8.-
   2 Phosphatidylglycerol (ditetradecanoyl, n-C14:0) <-> cardiolipin (tetratetradecanoyl, n-C14:0) + Glycerol  (cytosol)
   Genes: HMPREF9573_RS07885 or HMPREF9573_RS07880 or WP_002516052.1

25. palmitoyl-cardiolipin synthase, EC 2.7.8.-
   2 Phosphatidylglycerol (dihexadecanoyl, n-C16:0) <-> cardiolipin (tetrahexadecanoyl, n-C16:0) + Glycerol  (cytosol)
   Genes: HMPREF9573_RS07880 or WP_002516052.1 or HMPREF9573_RS07885

26. anteisopentadecanoyl-cardiolipin synthase, EC 2.7.8.-
   2 Phosphatidylglycerol (12-methyl-tetradecanoyl, anteiso-C15) <-> cardiolipin (12-methyl-tetradecanoyl, anteiso-C15) + Glycerol  (cytosol)
   Genes: HMPREF9573_RS07880 or WP_002516052.1 or HMPREF9573_RS07885

27. anteisoheptadecanoyl-cardiolipin synthase, EC 2.7.8.-
   2 Phosphatidylglycerol (14-methyl-hexadecanoyl, anteiso-C17) <-> cardiolipin (14-methyl-hexadecanoyl, anteiso-C17) + Glycerol  (cytosol)
   Genes: HMPREF9573_RS07885 or WP_002516052.1 or HMPREF9573_RS07880

28. isotetradecanoyl-cardiolipin synthase, EC 2.7.8.-
   2 Phosphatidylglycerol (12-methyltridecanoyl, iso-C14) <-> cardiolipin (12-methyl-tridecanoyl, iso-C14) + Glycerol  (cytosol)
   Genes: HMPREF9573_RS07885 or HMPREF9573_RS07880 or WP_002516052.1

29. isopentadecanoyl-cardiolipin synthase, EC 2.7.8.-
   2 Phosphatidylglycerol (13-methyltetradecanoyl, iso-C15) <-> cardiolipin (13-methyl-tetradecanoyl, iso-C15) + Glycerol  (cytosol)
   Genes: WP_002516052.1 or HMPREF9573_RS07880 or HMPREF9573_RS07885

30. isohexadecanoyl-cardiolipin synthase, EC 2.7.8.-
   2 Phosphatidylglycerol (14-methylpentadecanoyl, iso-C16) <-> cardiolipin (14-methyl-pentadecanoyl, iso-C16) + Glycerol  (cytosol)
   Genes: HMPREF9573_RS07880 or WP_002516052.1 or HMPREF9573_RS07885

31. isoheptadecanoyl-cardiolipin synthase, EC 2.7.8.-
   2 Phosphatidylglycerol (15-methyl-hexadecanoyl, iso-C17) <-> cardiolipin (15-methyl-hexadecanoyl, iso-C17) + Glycerol  (cytosol)
   Genes: HMPREF9573_RS07880 or WP_002516052.1 or HMPREF9573_RS07885

32. Glycerol Kinase, EC 2.7.1.30
   ATP + Glycerol -> ADP + Glycerol 3-phosphate + H+  (cytosol)
   Genes: WP_002515920.1 or HMPREF9573_RS08285

33. glycerol-3-phosphate acyltransferase (C18:0), EC 2.3.1.15
   Glycerol 3-phosphate + Octadecanoyl-ACP (n-C18:0ACP) -> 1-octadecanoyl-sn-glycerol 3-phosphate + acyl carrier protein  (cytosol)

34. 1-octadecanoyl-sn-glycerol 3-phosphate O-acyltransferase (n-C18:0), EC 2.3.1.51
   1-octadecanoyl-sn-glycerol 3-phosphate + Octadecanoyl-ACP (n-C18:0ACP) -> acyl carrier protein + 1,2-dioctadecanoyl-sn-glycerol 3-phosphate  (cytosol)
   Genes: WP_002515343.1 or HMPREF9573_RS00510 or HMPREF9573_RS00215 or WP_002516470.1 or WP_002516511.1 or WP_002515236.1 or HMPREF9573_RS04395

35. Phosphatidate phosphatase (n-C18:0), EC 3.1.3.4
   H2O + 1,2-dioctadecanoyl-sn-glycerol 3-phosphate -> 1,2-Diacyl-sn-glycerol (dioctadecanoyl, n-C18:0) + phosphate  (cytosol)

36. diacylglycerol kinase (n-C18:0), EC 2.7.1.107
   1,2-Diacyl-sn-glycerol (dioctadecanoyl, n-C18:0) + ATP -> ADP + H+ + 1,2-dioctadecanoyl-sn-glycerol 3-phosphate  (cytosol)
   Genes: WP_002515033.1 or WP_002516137.1

37. Lysophospholipase L1 (2-acylglycerophosphotidate, n-C18:0), EC 3.1.1.5
   1-octadecanoyl-sn-glycerol 3-phosphate + H2O -> Glycerol 3-phosphate + H+ + octadecanoate (n-C18:0)  (cytosol)
   Genes: (HMPREF9573_RS05885 or HMPREF9573_RS04970 or WP_002515422.1 or HMPREF9573_RS04975 or WP_073842121.1) or (HMPREF9573_RS06645 or HMPREF9573_RS0111775 or HMPREF9573_RS06640)

38. anteisoheptadecanoyl-glycerol-3-phosphate O-acyltransferase, EC 2.3.1.15
   fa12coa,Anteiso-C17:0 CoA Anteisoheptadecanoyl-CoA + Glycerol 3-phosphate -> 1-anteisoheptadecanoyl-sn-glycerol 3-phosphate (14-methyl-hexadecanoyl, anteiso-C17) + CoA  (cytosol)

39. anteisoheptadecanoyl-1-acylglycerol-3-phosphate O-acyltransferase, EC 2.3.1.51
   1-anteisoheptadecanoyl-sn-glycerol 3-phosphate (14-methyl-hexadecanoyl, anteiso-C17) + fa12coa,Anteiso-C17:0 CoA Anteisoheptadecanoyl-CoA -> CoA + 1,2-dianteisoheptadecanoyl-sn-glycerol 3-phosphate (14-methyl-hexadecanoyl, anteiso-C17)  (cytosol)
   Genes: WP_002515236.1 or WP_002516511.1 or WP_002516470.1 or HMPREF9573_RS04395 or HMPREF9573_RS00215 or HMPREF9573_RS00510 or WP_002515343.1

40. anteisoheptadecanoyl-phosphatidate cytidylyltransferase, EC 2.7.7.41
   CTP + H+ + 1,2-dianteisoheptadecanoyl-sn-glycerol 3-phosphate (14-methyl-hexadecanoyl, anteiso-C17) -> CDP-1,2-dianteisoheptadecanoylglycerol (14-methyl-hexadecanoyl, anteiso-C17) + Diphosphate  (cytosol)
   Genes: WP_002516978.1 or HMPREF9573_RS03760

41. anteisoheptadecanoyl-CDPdiacylglycerolsn-glycerol-3-phosphate 3-phosphatidyltransferase, EC 2.7.8.5
   CDP-1,2-dianteisoheptadecanoylglycerol (14-methyl-hexadecanoyl, anteiso-C17) + Glycerol 3-phosphate -> CMP + H+ + Phosphatidylglycerophosphate (14-methyl-hexadecanoyl, anteiso-C17)  (cytosol)
   Genes: HMPREF9573_RS02140 or HMPREF9573_RS02145 or HMPREF9573_RS01775 or WP_002515483.1 or WP_002518986.1 or WP_002513638.1

42. anteisoheptadecanoyl-Phosphatidylglycerophosphate phosphohydrolase, EC 3.1.3.27
   H2O + Phosphatidylglycerophosphate (14-methyl-hexadecanoyl, anteiso-C17) -> Phosphatidylglycerol (14-methyl-hexadecanoyl, anteiso-C17) + phosphate  (cytosol)

43. anteisoheptadecanoyl-CDPdiacylglycerol-serine O-phosphatidyltransferase, EC 2.7.8.8
   CDP-1,2-dianteisoheptadecanoylglycerol (14-methyl-hexadecanoyl, anteiso-C17) + L-serine -> CMP + H+ + Phosphatidylserine (14-methyl-hexadecanoyl, anteiso-C17)  (cytosol)

44. anteisoheptadecanoyl-phosphatidylserine decarboxylase, EC 4.1.1.65
   H+ + Phosphatidylserine (14-methyl-hexadecanoyl, anteiso-C17) -> CO2 + Phosphatidylethanolamine (14-methyl-hexadecanoyl, anteiso-C17)  (cytosol)

45. anteisoheptadecanoyl-phosphatidic acid phosphatase, EC 3.1.3.4
   H2O + 1,2-dianteisoheptadecanoyl-sn-glycerol 3-phosphate (14-methyl-hexadecanoyl, anteiso-C17) -> 1,2-Dianteisoheptadecanoyl-sn-glycerol + phosphate  (cytosol)

46. anteisoheptadecanoyl-UDP-glucosyltransferase (monoglucosyl)
   1,2-Dianteisoheptadecanoyl-sn-glycerol + UDPglucose <-> H+ + Monoglucosyl-1,2 dianteisoheptadecanoylglycerol + UDP  (cytosol)

47. anteisoheptadecanoyl-UDP-glucosyltransferase (diglucosyl)
   Monoglucosyl-1,2 dianteisoheptadecanoylglycerol + UDPglucose <-> Diglucosyl-1,2 dianteisoheptadecanoylglycerol + H+ + UDP  (cytosol)

48. anteisoheptadecanoyl-Diacylglycerol kinase, EC 2.7.1.107
   1,2-Dianteisoheptadecanoyl-sn-glycerol + ATP -> ADP + H+ + 1,2-dianteisoheptadecanoyl-sn-glycerol 3-phosphate (14-methyl-hexadecanoyl, anteiso-C17)  (cytosol)
   Genes: WP_002516137.1 or WP_002515033.1

49. isoheptadecanoyl-glycerol-3-phosphate O-acyltransferase, EC 2.3.1.15
   Glycerol 3-phosphate + fa11coa, Iso-C17:0 CoA Isoheptadecanoyl-CoA -> 1-isoheptadecanoyl-sn-glycerol 3-phosphate (15-methyl-hexadecanoyl, iso-C17) + CoA  (cytosol)

50. isoheptadecanoyl-1-acylglycerol-3-phosphate O-acyltransferase, EC 2.3.1.51
   1-isoheptadecanoyl-sn-glycerol 3-phosphate (15-methyl-hexadecanoyl, iso-C17) + fa11coa, Iso-C17:0 CoA Isoheptadecanoyl-CoA -> CoA + 1,2-diisoheptadecanoyl-sn-glycerol 3-phosphate (15-methyl-hexadecanoyl, iso-C17)  (cytosol)
   Genes: HMPREF9573_RS00215 or HMPREF9573_RS00510 or WP_002515343.1 or HMPREF9573_RS04395 or WP_002516511.1 or WP_002515236.1 or WP_002516470.1

51. isoheptadecanoyl-phosphatidate cytidylyltransferase, EC 2.7.7.41
   CTP + H+ + 1,2-diisoheptadecanoyl-sn-glycerol 3-phosphate (15-methyl-hexadecanoyl, iso-C17) -> CDP-1,2-diisoheptadecanoylglycerol (15-methyl-hexadecanoyl, iso-C17) + Diphosphate  (cytosol)
   Genes: WP_002516978.1 or HMPREF9573_RS03760

52. isoheptadecanoyl-CDPdiacylglycerolsn-glycerol-3-phosphate 3-phosphatidyltransferase, EC 2.7.8.5
   CDP-1,2-diisoheptadecanoylglycerol (15-methyl-hexadecanoyl, iso-C17) + Glycerol 3-phosphate -> CMP + H+ + Phosphatidylglycerophosphate (15-methyl-hexadecanoyl, iso-C17)  (cytosol)
   Genes: WP_002515483.1 or WP_002513638.1 or WP_002518986.1 or HMPREF9573_RS01775 or HMPREF9573_RS02145 or HMPREF9573_RS02140

53. isoheptadecanoyl-Phosphatidylglycerophosphate phosphohydrolase, EC 3.1.3.27
   H2O + Phosphatidylglycerophosphate (15-methyl-hexadecanoyl, iso-C17) -> Phosphatidylglycerol (15-methyl-hexadecanoyl, iso-C17) + phosphate  (cytosol)

54. isoheptadecanoyl-CDPdiacylglycerol-serine O-phosphatidyltransferase, EC 2.7.8.8
   CDP-1,2-diisoheptadecanoylglycerol (15-methyl-hexadecanoyl, iso-C17) + L-serine -> CMP + H+ + Phosphatidylserine (15-methyl-hexadecanoyl, iso-C17)  (cytosol)

55. isoheptadecanoyl-phosphatidylserine decarboxylase, EC 4.1.1.65
   H+ + Phosphatidylserine (15-methyl-hexadecanoyl, iso-C17) -> CO2 + Phosphatidylethanolamine (15-methyl-hexadecanoyl, iso-C17)  (cytosol)

56. isoheptadecanoyl-phosphatidic acid phosphatase, EC 3.1.3.4
   H2O + 1,2-diisoheptadecanoyl-sn-glycerol 3-phosphate (15-methyl-hexadecanoyl, iso-C17) -> 1,2-Diisoheptadecanoyl-sn-glycerol + phosphate  (cytosol)

57. isoheptadecanoyl-Diacylglycerol kinase, EC 2.7.1.107
   1,2-Diisoheptadecanoyl-sn-glycerol + ATP -> ADP + H+ + 1,2-diisoheptadecanoyl-sn-glycerol 3-phosphate (15-methyl-hexadecanoyl, iso-C17)  (cytosol)
   Genes: WP_002515033.1 or WP_002516137.1

58. glycerol-3-phosphate cytidylyltransferase, EC 2.7.7.39
   CTP + Glycerol 3-phosphate + H+ -> CDPglycerol + Diphosphate  (cytosol)

59. Glycerol-3-Phosphate Dehydrogenase (NAD), EC 1.1.1.94
   Glycerol 3-phosphate + NAD+ <-> Dihydroxyacetone phosphate + H+ + NADH  (cytosol)

60. Alkaline Phosphatase, EC 3.1.3.1
   Dihydroxyacetone phosphate + H2O -> glycerone + phosphate  (cytosol)
   Genes: WP_002515940.1 or WP_002515873.1 or WP_002525473.1 or WP_002515785.1

61. dihydroxyacetone kinase, EC 2.7.1.29
   ATP + glycerone -> ADP + Dihydroxyacetone phosphate + H+  (cytosol)
   Genes: HMPREF9573_RS05105

62. glycerol-3-phosphate dehydrogenase (ubiquinone-8), EC 1.1.99.5
   Glycerol 3-phosphate + Ubiquinone-8 -> Dihydroxyacetone phosphate + Ubiquinol-8  (cytosol)
   Genes: WP_002516474.1

63. glycerol-3-phosphate dehydrogenase (menaquinone-8), EC 1.1.99.5
   Glycerol 3-phosphate + Menaquinone 8 -> Dihydroxyacetone phosphate + Menaquinol 8  (cytosol)
   Genes: (WP_002516442.1 or HMPREF9573_RS04340) and HMPREF9573_RS04335

64. glycerol-3-phosphate dehydrogenase (demethylmenaquinone-8), EC 1.1.99.5
   2-Demethylmenaquinone 8 + Glycerol 3-phosphate -> 2-Demethylmenaquinol 8 + Dihydroxyacetone phosphate  (cytosol)
   Genes: (HMPREF9573_RS04340 or WP_002516442.1) and HMPREF9573_RS04335

65. glycerol 3 phosphate dehydrogenase FAD irreversible
   FAD + Glycerol 3-phosphate -> Dihydroxyacetone phosphate + FADH2  (cytosol)
   Genes: (HMPREF9573_RS04340 or WP_002516442.1) or HMPREF9573_RS04335 or WP_002516474.1

66. Phosphatidylglycerol synthase (n-C12:0), EC 2.7.8.5
   CDP-1,2-didodecanoylglycerol + Glycerol 3-phosphate -> CMP + H+ + Phosphatidylglycerophosphate (didodecanoyl, n-C12:0)  (cytosol)
   Genes: HMPREF9573_RS02145 or HMPREF9573_RS02140 or WP_002515483.1 or WP_002513638.1 or WP_002518986.1 or HMPREF9573_RS01775

67. Phosphatidylglycerol synthase (n-C14:1), EC 2.7.8.5
   CDP-1,2-ditetradec-7-enoylglycerol + Glycerol 3-phosphate -> CMP + H+ + Phosphatidylglycerophosphate (ditetradec-7-enoyl, n-C14:1)  (cytosol)
   Genes: HMPREF9573_RS02140 or HMPREF9573_RS02145 or HMPREF9573_RS01775 or WP_002518986.1 or WP_002515483.1 or WP_002513638.1

68. Phosphatidylglycerol synthase (n-C16:0), EC 2.7.8.5
   CDP-1,2-dihexadecanoylglycerol + Glycerol 3-phosphate -> CMP + H+ + Phosphatidylglycerophosphate (dihexadecanoyl, n-C16:0)  (cytosol)
   Genes: HMPREF9573_RS02145 or HMPREF9573_RS02140 or WP_002513638.1 or WP_002515483.1 or WP_002518986.1 or HMPREF9573_RS01775

69. Phosphatidylglycerol synthase (n-C16:1), EC 2.7.8.5
   CDP-1,2-dihexadec-9-enoylglycerol + Glycerol 3-phosphate -> CMP + H+ + Phosphatidylglycerophosphate (dihexadec-9-enoyl, n-C16:1)  (cytosol)
   Genes: HMPREF9573_RS02140 or HMPREF9573_RS02145 or HMPREF9573_RS01775 or WP_002518986.1 or WP_002515483.1 or WP_002513638.1

70. Phosphatidylglycerol synthase (n-C18:1), EC 2.7.8.5
   CDP-1,2-dioctadec-11-enoylglycerol + Glycerol 3-phosphate -> CMP + H+ + Phosphatidylglycerophosphate (dioctadec-11-enoyl, n-C18:1)  (cytosol)
   Genes: HMPREF9573_RS02145 or HMPREF9573_RS02140 or WP_002513638.1 or WP_002515483.1 or WP_002518986.1 or HMPREF9573_RS01775

71. anteisopentadecanoyl-CDPdiacylglycerolsn-glycerol-3-phosphate 3-phosphatidyltransferase, EC 2.7.8.5
   CDP-1,2-dianteisopentadecanoylglycerol (12-methyl-tetradecanoyl, anteiso-C15) + Glycerol 3-phosphate -> CMP + H+ + Phosphatidylglycerophosphate (12-methyl-tetradecanoyl, anteiso-C15)  (cytosol)
   Genes: HMPREF9573_RS02140 or HMPREF9573_RS02145 or HMPREF9573_RS01775 or WP_002518986.1 or WP_002515483.1 or WP_002513638.1

72. isotetradecanoyl-CDPdiacylglycerolsn-glycerol-3-phosphate 3-phosphatidyltransferase, EC 2.7.8.5
   CDP-1,2-diisotetradecanoylglycerol (12-methyl-tridecanoyl, iso-C14) + Glycerol 3-phosphate -> CMP + H+ + Phosphatidylglycerophosphate (12-methyltridecanoyl, iso-C14)  (cytosol)
   Genes: HMPREF9573_RS02145 or HMPREF9573_RS02140 or WP_002515483.1 or WP_002518986.1 or WP_002513638.1 or HMPREF9573_RS01775

73. isopentadecanoyl-CDPdiacylglycerolsn-glycerol-3-phosphate 3-phosphatidyltransferase, EC 2.7.8.5
   CDP-1,2-diisopentadecanoylglycerol (13-methyl-tetradecanoyl, iso-C15) + Glycerol 3-phosphate -> CMP + H+ + Phosphatidylglycerophosphate (13-methyltetradecanoyl, iso-C15)  (cytosol)
   Genes: HMPREF9573_RS02140 or HMPREF9573_RS02145 or HMPREF9573_RS01775 or WP_002515483.1 or WP_002513638.1 or WP_002518986.1

74. isohexadecanoyl-CDPdiacylglycerolsn-glycerol-3-phosphate 3-phosphatidyltransferase, EC 2.7.8.5
   CDP-1,2-diisohexadecanoylglycerol (14-methyl-pentadecanoyl, iso-C16) + Glycerol 3-phosphate -> CMP + H+ + Phosphatidylglycerophosphate (14-methylpentadecanoyl, iso-C16)  (cytosol)
   Genes: HMPREF9573_RS01775 or WP_002518986.1 or WP_002515483.1 or WP_002513638.1 or HMPREF9573_RS02140 or HMPREF9573_RS02145

75. Phosphatidylserine syntase (n-C18:0), EC 2.7.8.8
   CDP-1,2-dioctadecanoylglycerol + L-serine -> CMP + H+ + phosphatidylserine (dioctadecanoyl, n-C18:0)  (cytosol)

76. Phosphatidylserine decarboxylase (n-C18:0), EC 4.1.1.65
   H+ + phosphatidylserine (dioctadecanoyl, n-C18:0) -> CO2 + phosphatidylethanolamine (dioctadecanoyl, n-C18:0)  (cytosol)

77. palmitoyl-1-acylglycerol-3-phosphate O-acyltransferase, EC 2.3.1.51
   1-hexadecanoyl-sn-glycerol 3-phosphate + Palmitoyl-CoA (n-C16:0CoA) -> CoA + 1,2-dihexadecanoyl-sn-glycerol 3-phosphate  (cytosol)
   Genes: WP_002516470.1 or WP_002516511.1 or WP_002515236.1 or HMPREF9573_RS04395 or WP_002515343.1 or HMPREF9573_RS00510 or HMPREF9573_RS00215

78. CDP-diacylglycerol synthetase (n-C16:0), EC 2.7.7.41
   CTP + H+ + 1,2-dihexadecanoyl-sn-glycerol 3-phosphate -> CDP-1,2-dihexadecanoylglycerol + Diphosphate  (cytosol)
   Genes: HMPREF9573_RS03760 or WP_002516978.1

79. isotetradecanoyl-1-acylglycerol-3-phosphate O-acyltransferase, EC 2.3.1.51
   1-isotetradecanoyl-sn-glycerol 3-phosphate (12-methyl-tridecanoyl, iso-C14) + fa1coa,Iso-C14:0 CoA Isotetradecanoyl-CoA -> CoA + H+ + 1,2-diisotetradecanoyl-sn-glycerol 3-phosphate (12-methyl-tridecanoyl, iso-C14)  (cytosol)
   Genes: HMPREF9573_RS04395 or WP_002516470.1 or WP_002515236.1 or WP_002516511.1 or WP_002515343.1 or HMPREF9573_RS00510 or HMPREF9573_RS00215

80. isotetradecanoyl-phosphatidate cytidylyltransferase, EC 2.7.7.41
   CTP + H+ + 1,2-diisotetradecanoyl-sn-glycerol 3-phosphate (12-methyl-tridecanoyl, iso-C14) -> CDP-1,2-diisotetradecanoylglycerol (12-methyl-tridecanoyl, iso-C14) + Diphosphate  (cytosol)
   Genes: HMPREF9573_RS03760 or WP_002516978.1

81. isopentadecanoyl-1-acylglycerol-3-phosphate O-acyltransferase, EC 2.3.1.51
   1-isopentadecanoyl-sn-glycerol 3-phosphate (13-methyl-tetradecanoyl, iso-C15) + fa3coa,Iso-C15:0 CoA Isopentadecanoyl-CoA -> CoA + H+ + 1,2-diisopentadecanoyl-sn-glycerol 3-phosphate (13-methyl-tetradecanoyl, iso-C15)  (cytosol)
   Genes: HMPREF9573_RS04395 or WP_002516470.1 or WP_002515236.1 or WP_002516511.1 or WP_002515343.1 or HMPREF9573_RS00510 or HMPREF9573_RS00215

82. isopentadecanoyl-phosphatidate cytidylyltransferase, EC 2.7.7.41
   CTP + H+ + 1,2-diisopentadecanoyl-sn-glycerol 3-phosphate (13-methyl-tetradecanoyl, iso-C15) -> CDP-1,2-diisopentadecanoylglycerol (13-methyl-tetradecanoyl, iso-C15) + Diphosphate  (cytosol)
   Genes: WP_002516978.1 or HMPREF9573_RS03760

83. isohexadecanoyl-1-acylglycerol-3-phosphate O-acyltransferase, EC 2.3.1.51
   1-isohexadecanoyl-sn-glycerol 3-phosphate (14-methyl-pentadecanoyl, iso-C16) + fa6coa,Iso-C16:0 CoA Isohexadecanoyl-CoA -> CoA + H+ + 1,2-diisohexadecanoyl-sn-glycerol 3-phosphate (14-methyl-pentadecanoyl, iso-C16)  (cytosol)
   Genes: HMPREF9573_RS00510 or HMPREF9573_RS00215 or WP_002515343.1 or WP_002516511.1 or WP_002515236.1 or WP_002516470.1 or HMPREF9573_RS04395

84. isohexadecanoyl-phosphatidate cytidylyltransferase, EC 2.7.7.41
   CTP + H+ + 1,2-diisohexadecanoyl-sn-glycerol 3-phosphate (14-methyl-pentadecanoyl, iso-C16) -> CDP-1,2-diisohexadecanoylglycerol (14-methyl-pentadecanoyl, iso-C16) + Diphosphate  (cytosol)
   Genes: WP_002516978.1 or HMPREF9573_RS03760

85. anteisopentadecanoyl-1-acylglycerol-3-phosphate O-acyltransferase, EC 2.3.1.51
   1-anteisopentadecanoyl-sn-glycerol 3-phosphate (12-methyl-tetradecanoyl, anteiso-C15) + fa4coa,Anteiso-C15:0 CoA Anteisopentadecanoyl-CoA -> CoA + H+ + 1,2-dianteisopentadecanoyl-sn-glycerol 3-phosphate (12-methyl-tetradecanoyl, anteiso-C15)  (cytosol)
   Genes: WP_002516470.1 or WP_002516511.1 or WP_002515236.1 or HMPREF9573_RS04395 or WP_002515343.1 or HMPREF9573_RS00215 or HMPREF9573_RS00510

86. anteisopentadecanoyl-phosphatidate cytidylyltransferase, EC 2.7.7.41
   CTP + H+ + 1,2-dianteisopentadecanoyl-sn-glycerol 3-phosphate (12-methyl-tetradecanoyl, anteiso-C15) -> CDP-1,2-dianteisopentadecanoylglycerol (12-methyl-tetradecanoyl, anteiso-C15) + Diphosphate  (cytosol)
   Genes: HMPREF9573_RS03760 or WP_002516978.1

87. CDP-diacylglycerol synthetase (n-C12:0), EC 2.7.7.41
   CTP + H+ + 1,2-didodecanoyl-sn-glycerol 3-phosphate -> CDP-1,2-didodecanoylglycerol + Diphosphate  (cytosol)
   Genes: HMPREF9573_RS03760 or WP_002516978.1

Subsystem: Glycerophospholipid metabolism